1689.18 (emmamglass/Bacterial_Pathogens_GENRE_Database): Pyruvate metabolism
Organism: Bifidobacterium dentium
9 reactions and 10 genes.
The model file names no subsystems; reactions are grouped by the subsystem or pathway that their identifiers have in BiGG, VMH, KEGG or MetaCyc, so a group may be only a fragment of its pathway.
Identifiers like spiu:SPICUR_03650 are KEGG genes, often of other species, which seem to stand in for this genome's matching genes.

1. L-Lactate Dehydrogenase (Ferricytochrome) (rxn35452_c), EC 1.1.2.3
   2 Cytochrome c3+ + L-Lactate ⇌ Pyruvate + 2 Cytochrome c2+ + 2 H+  (cytosol)
   Genes: spiu:SPICUR_03650

2. NTP:pyruvate O2-phosphotransferase (rxn01667_c), EC 2.7.1.40
   NTP + Pyruvate ⇌ NDP + Phosphoenolpyruvate + H+  (cytosol)
   Genes: bde:BDP_0904

3. Phosphoenolpyruvate Carboxylase (rxn32421_c), EC 4.1.1.31
   H2O + CO2 + Phosphoenolpyruvate ⇌ Phosphate + Oxaloacetate + H+  (cytosol)
   Genes: bde:BDP_0023

4. 'malic' enzyme (rxn37872_c), EC 1.1.1.38, 1.1.1.39
   L-Malate + NAD ⇌ NADH + CO2 + Pyruvate  (cytosol)
   Genes: cac:CA_C1589 or pfla:Pflav_080800

5. Pyruvate Formate Lyase (rxn34258_c), EC 2.3.1.54
   CoA + Pyruvate ⇌ Acetyl-CoA + Formate  (cytosol)
   Genes: bde:BDP_1376

6. Acetyl Adenylate:Coa Acetyltransferase (rxn33484_c), EC 6.2.1.1
   CoA + Acetyl adenylate ⇌ AMP + Acetyl-CoA + H+  (cytosol)
   Genes: hyb:Q5W_03760

7. ATP:acetate adenylyltransferase (rxn32413_c), EC 6.2.1.1
   ATP + Acetate → Acetyl adenylate + PPi  (cytosol)
   Genes: hyb:Q5W_03760

8. (R)-S-Lactoylglutathione methylglyoxal-lyase (isomerizing) (rxn38132_c), EC 4.4.1.5
   (R)-S-Lactoylglutathione ⇌ GSH + 2-Oxopropanal  (cytosol)
   Genes: bdn:BBDE_1300 or bdn:BBDE_1619

9. Glyoxalase Ii (rxn33079_c), EC 3.1.2.6
   H2O + (R)-S-Lactoylglutathione ⇌ D-Lactate + GSH + H+  (cytosol)
   Genes: hde:HDEF_2129

Genes: spiu:SPICUR_03650, bde:BDP_0904, hyb:Q5W_03760, bdn:BBDE_1300, bdn:BBDE_1619, cac:CA_C1589, pfla:Pflav_080800, bde:BDP_1376, hde:HDEF_2129, bde:BDP_0023